Integrated stress response (ISR) signaling pathway - Streptococcus thermophilus ASCC 1275
KEGG pathway sthe04156
Organism: Streptococcus thermophilus ASCC 1275 (Prokaryotes > Bacteria > Bacilli > Streptococcus)
The steps and any description are KEGG's general ones. This genome's genes are matched to them by orthology.
Only part of this genome's gene assignments is listed here.
Class: Cellular Processes > Cell growth and death

[Genes]
- dnaK (T303_01850): molecular chaperone DnaK [K04043]
- groEL (T303_02245): molecular chaperone GroEL [K04077; EC 5.6.1.7]
